Transport in Lachnospiraceae bacterium UBA5899
Subsystem of 1952106.0 (lanl/friendlyNets), a genome-scale metabolic model of Lachnospiraceae bacterium UBA5899. It holds 89 reactions and 96 genes.
The model file names no subsystems; reactions are grouped by the subsystem or pathway that their identifiers have in BiGG, VMH, KEGG or MetaCyc, so a group may be only a fragment of its pathway.

1. Transport of dicarboxylates, extracellular (rxn05561_c0), EC 2.A.56.-.-
   H+ [extracellular space] + Fumarate [extracellular space] <=> Fumarate [cytosol] + H+ [cytosol]
   Genes: MCX4270200.1

2. Transport of succinate, extracellular (rxn05654_c0), EC 2.A.56.-.-
   Succinate [extracellular space] + H+ [extracellular space] <=> Succinate [cytosol] + H+ [cytosol]
   Genes: MCX4270200.1

3. Lead (Pb+2) ABC transporter (rxn10344_c0)
   Pb [cytosol] + H2O [cytosol] + ATP [cytosol] => Pb [extracellular space] + ADP [cytosol] + Phosphate [cytosol] + H+ [cytosol]
   Genes: MCX4268461.1 or MCX4267276.1 or MCX4270118.1 or MCX4268685.1

4. salicin transport via PEP:Pyr PTS (rxn05647_c0)
   Salicin [extracellular space] + Phosphoenolpyruvate [cytosol] <=> Salicin-6P [cytosol] + Pyruvate [cytosol]
   Genes: MCX4269601.1 and MCX4267192.1

5. D-glucosamine transport via PEP:Pyr PTS (rxn05569_c0)
   GLUM [extracellular space] + Phosphoenolpyruvate [cytosol] <=> D-Glucosamine phosphate [cytosol] + Pyruvate [cytosol]
   Genes: MCX4269601.1

6. D-fructose transport via PEP:Pyr PTS (rxn05560_c0)
   D-Fructose [extracellular space] + Phosphoenolpyruvate [cytosol] <=> D-fructose-1-phosphate [cytosol] + Pyruvate [cytosol]
   Genes: MCX4269601.1

7. mannitol transport via PEP:Pyr PTS (rxn05617_c0)
   D-Mannitol [extracellular space] + Phosphoenolpyruvate [cytosol] <=> D-mannitol-1-phosphate [cytosol] + Pyruvate [cytosol]
   Genes: (MCX4269550.1 and MCX4269550.1 and MCX4269601.1) or MCX4268610.1 or MCX4268610.1

8. maltose transport via PEP:Pyr PTS (rxn05607_c0)
   Maltose [extracellular space] + Phosphoenolpyruvate [cytosol] <=> maltose-6-phosphate [cytosol] + Pyruvate [cytosol]
   Genes: MCX4268038.1 or MCX4269601.1 or MCX4267194.1 or MCX4268038.1 or MCX4267194.1 or MCX4268038.1

9. sucrose transport via PEP:Pyr PTS (rxn05655_c0)
   Sucrose [extracellular space] + Phosphoenolpyruvate [cytosol] <=> 6-Phosphosucrose [cytosol] + Pyruvate [cytosol]
   Genes: MCX4269557.1 or MCX4269807.1 or MCX4270090.1 or MCX4269741.1 or MCX4270090.1 or MCX4269807.1 or MCX4269601.1 or MCX4269557.1 or MCX4269807.1 or MCX4270090.1 or MCX4269741.1

10. Galactitol transport via PEP:Pyr PTS (rxn05567_c0)
   Dulcose [extracellular space] + Phosphoenolpyruvate [cytosol] <=> Galactitol 1-phosphate [cytosol] + Pyruvate [cytosol]
   Genes: MCX4269601.1

11. N-Acetyl-D-glucosamine transport via PEP:Pyr PTS (rxn05485_c0)
   N-Acetyl-D-glucosamine [extracellular space] + Phosphoenolpyruvate [cytosol] <=> Pyruvate [cytosol] + N-Acetyl-D-glucosamine 6-phosphate [cytosol]
   Genes: MCX4269601.1

12. arbutin transport via PEP:Pyr PTS (rxn05501_c0)
   Ursin [extracellular space] + Phosphoenolpyruvate [cytosol] <=> Arbutin-6P [cytosol] + Pyruvate [cytosol]
   Genes: MCX4269601.1 and MCX4267192.1

13. D-sorbitol transport via PEP:Pyr PTS (periplasm) (rxn09242_c0)
   Sorbitol [extracellular space] + Phosphoenolpyruvate [cytosol] <=> Sorbitol 6-phosphate [cytosol] + Pyruvate [cytosol]
   Genes: MCX4269601.1

14. D-mannose transport via PEP:Pyr PTS (rxn05610_c0)
   D-Mannose [extracellular space] + Phosphoenolpyruvate [cytosol] <=> D-mannose-6-phosphate [cytosol] + Pyruvate [cytosol]
   Genes: MCX4269601.1

15. D-glucose transport via PEP:Pyr PTS (rxn05226_c0)
   D-Glucose [extracellular space] + Phosphoenolpyruvate [cytosol] <=> Pyruvate [cytosol] + D-glucose-6-phosphate [cytosol]
   Genes: MCX4270356.1 or MCX4268038.1 or MCX4269601.1 or MCX4267194.1 or MCX4268038.1 or MCX4267194.1 or MCX4268038.1 or MCX4269602.1 or MCX4268832.1

16. trehalose transport via PEP:Pyr PTS (rxn02005_c0)
   TRHL [extracellular space] + Phosphoenolpyruvate [cytosol] <=> Trehalose 6-phosphate [cytosol] + Pyruvate [cytosol]
   Genes: MCX4269601.1 or MCX4267594.1 or MCX4267594.1

17. Cadmium-translocating P-type ATPase (rxn05516_c0), EC 3.6.3.3, 3.6.3.46, 3.A.3.-.-
   Cd2+ [cytosol] + H2O [cytosol] + ATP [cytosol] => Cd2+ [extracellular space] + ADP [cytosol] + Phosphate [cytosol] + H+ [cytosol]
   Genes: MCX4268461.1 or MCX4267276.1 or MCX4270118.1 or MCX4268685.1

18. Cob(1)alamin transport via ABC system (periplasm) (rxn08192_c0), EC 3.6.3.33
   Cbl [extracellular space] + H2O [cytosol] + ATP [cytosol] => Cbl [cytosol] + ADP [cytosol] + Phosphate [cytosol] + H+ [cytosol]
   Genes: MCX4268970.1 or MCX4270205.1

19. calcium transport in/out via proton antiporter (rxn05514_c0), EC 2.A.19.-.-
   Ca2+ [cytosol] + H+ [extracellular space] <=> Ca2+ [extracellular space] + H+ [cytosol]
   Genes: MCX4268061.1

20. nonpolar-amino-acid-transporting ATPase (rxn05161_c0), EC 3.6.3.22
   L-Leucine [extracellular space] + H2O [cytosol] + ATP [cytosol] => L-Leucine [cytosol] + ADP [cytosol] + Phosphate [cytosol] + H+ [cytosol]
   Genes: MCX4267262.1

21. chromate transport out via proton antiport (rxn05526_c0), EC 2.A.51.-.-
   chromate [cytosol] + H+ [extracellular space] <=> chromate [extracellular space] + H+ [cytosol]
   Genes: MCX4269149.1 or MCX4269150.1

22. oligopeptide-transporting ATPase (rxn05539_c0), EC 3.6.3.23, 3.A.1.5.-
   Cys-Gly [extracellular space] + H2O [cytosol] + ATP [cytosol] => Cys-Gly [cytosol] + ADP [cytosol] + Phosphate [cytosol] + H+ [cytosol]
   Genes: MCX4268937.1 or MCX4268936.1 or MCX4268935.1

23. Ammonia transport via diffusion (rxn05466_c0)
   NH3 [extracellular space] <=> NH3 [cytosol]
   Genes: MCX4269243.1

24. hexanesulfonate transport via ABC system (rxn05585_c0)
   hexanesulfonate [extracellular space] + H2O [cytosol] + ATP [cytosol] => hexanesulfonate [cytosol] + ADP [cytosol] + Phosphate [cytosol] + H+ [cytosol]
   Genes: MCX4269572.1

25. potassium irreversible transport via proton symporter (rxn05595_c0), EC 2.A.37.-.-
   K+ [extracellular space] + H+ [extracellular space] <=> K+ [cytosol] + H+ [cytosol]
   Genes: MCX4270514.1

26. phosphate-transporting ATPase (rxn05145_c0), EC 3.6.3.27, 3.A.1.7.-, 7.3.2.1
   Phosphate [extracellular space] + H2O [cytosol] + ATP [cytosol] => ADP [cytosol] + 2 Phosphate [cytosol] + H+ [cytosol]
   Genes: MCX4269411.1 or MCX4267569.1 or MCX4270319.1 or MCX4269217.1 or MCX4269133.1 or MCX4268366.1 or MCX4267460.1 or MCX4267125.1 or MCX4269854.1 or MCX4268545.1

27. zinc transport via ABC system (rxn05150_c0), EC 3.A.1.15.-, 7.2.2.s
   Zn2+ [extracellular space] + H2O [cytosol] + ATP [cytosol] => Zn2+ [cytosol] + ADP [cytosol] + Phosphate [cytosol] + H+ [cytosol]
   Genes: MCX4270481.1 or MCX4270483.1 or MCX4270482.1

28. Transport of deoxycytidine, extracellular (rxn05205_c0)
   Deoxycytidine [extracellular space] + H+ [extracellular space] <=> H+ [cytosol] + Deoxycytidine [cytosol]
   Genes: MCX4268794.1

29. ethanesulfonate transport via ABC system (rxn05552_c0)
   ethanesulfonate [extracellular space] + H2O [cytosol] + ATP [cytosol] => ethanesulfonate [cytosol] + ADP [cytosol] + Phosphate [cytosol] + H+ [cytosol]
   Genes: MCX4269572.1

30. ATP phosphohydrolase (taurine-importing) (rxn05172_c0), EC 3.6.3.36, 3.A.1.17.-
   Taurine [extracellular space] + H2O [cytosol] + ATP [cytosol] => Taurine [cytosol] + ADP [cytosol] + Phosphate [cytosol] + H+ [cytosol]
   Genes: MCX4269572.1

31. spermidine transport via ABC system (rxn05175_c0), EC 3.6.3.31
   Spermidine [extracellular space] + H2O [cytosol] + ATP [cytosol] => Spermidine [cytosol] + ADP [cytosol] + Phosphate [cytosol] + H+ [cytosol]
   Genes: MCX4267659.1 or MCX4267164.1 or MCX4267167.1 or MCX4267656.1 or MCX4267658.1 or MCX4267165.1 or MCX4269674.1 or MCX4267166.1 or MCX4267657.1

32. L-carnitine outward transport (H+ antiport) (rxn08262_c0)
   Carnitine [extracellular space] + H+ [extracellular space] <=> Carnitine [cytosol] + H+ [cytosol]
   Genes: MCX4268737.1

33. D-xylose transport in via proton symport (rxn05671_c0)
   Xylose [extracellular space] + H+ [extracellular space] <=> Xylose [cytosol] + H+ [cytosol]
   Genes: MCX4267534.1

34. Gly-Cys ABC transporters (rxn12848_c0), EC 3.A.1.5.-
   Gly-Cys [extracellular space] + H2O [cytosol] + ATP [cytosol] => ADP [cytosol] + Phosphate [cytosol] + H+ [cytosol] + Gly-Cys [cytosol]
   Genes: MCX4267313.1 or MCX4267314.1

35. putrescine transport via ABC system (rxn05163_c0), EC 3.6.3.31
   Putrescine [extracellular space] + H2O [cytosol] + ATP [cytosol] => Putrescine [cytosol] + ADP [cytosol] + Phosphate [cytosol] + H+ [cytosol]
   Genes: MCX4267659.1 or MCX4267164.1 or MCX4267167.1 or MCX4267656.1 or MCX4267658.1 or MCX4267165.1 or MCX4269674.1 or MCX4267166.1 or MCX4267657.1

36. allantoin transport in via proton symport (rxn05682_c0)
   Allantoin [extracellular space] + H+ [extracellular space] <=> Allantoin [cytosol] + H+ [cytosol]
   Genes: MCX4267200.1

37. riboflavin transport in via proton symport (rxn05645_c0)
   Riboflavin [extracellular space] + H+ [extracellular space] <=> H+ [cytosol] + Riboflavin [cytosol]
   Genes: MCX4269419.1

38. ATP phosphohydrolase (disaccharide-importing) (rxn05608_c0), EC 3.6.3.18
   Amylotriose [extracellular space] + H2O [cytosol] + ATP [cytosol] => Amylotriose [cytosol] + ADP [cytosol] + Phosphate [cytosol] + H+ [cytosol]
   Genes: MCX4267215.1

39. cytosine transport in via proton symport (rxn05527_c0)
   Cytosine [extracellular space] + H+ [extracellular space] <=> Cytosine [cytosol] + H+ [cytosol]
   Genes: MCX4267200.1

40. Thiamine transporter (rxn09657_c0)
   Thiamin [extracellular space] + H+ [extracellular space] <=> Thiamin [cytosol] + H+ [cytosol]
   Genes: MCX4267200.1

41. iron (II) transport via diffusion (extracellular to periplasm) (rxn08475_c0)
   Fe2+ [cytosol] <=> Fe2+ [extracellular space]
   Genes: MCX4268859.1 or MCX4269902.1

42. Maltose-ABC transport (rxn05170_c0), EC 3.6.3.18, 3.6.3.19, 3.A.1.1.-
   H2O [cytosol] + ATP [cytosol] + Maltose [extracellular space] => ADP [cytosol] + Phosphate [cytosol] + H+ [cytosol] + Maltose [cytosol]
   Genes: MCX4269719.1 or MCX4269490.1 or MCX4267530.1 or MCX4268133.1 or MCX4268435.1 or MCX4269393.1 or MCX4269675.1 or MCX4269794.1 or MCX4268766.1 or MCX4268566.1 or MCX4270226.1 or MCX4268132.1 or MCX4267529.1 or MCX4269793.1 or MCX4267518.1 or MCX4269675.1 or MCX4268565.1 or MCX4268767.1 or MCX4270227.1 or MCX4268436.1 or MCX4269392.1 or MCX4267215.1 or MCX4269491.1 or MCX4269718.1 or MCX4269720.1

43. Isethionate transport via ABC system (rxn05594_c0)
   Isethionate [extracellular space] + H2O [cytosol] + ATP [cytosol] => Isethionate [cytosol] + ADP [cytosol] + Phosphate [cytosol] + H+ [cytosol]
   Genes: MCX4269572.1

44. butanesulfonate transport via ABC system (rxn05512_c0)
   butanesulfonate [extracellular space] + H2O [cytosol] + ATP [cytosol] => butanesulfonate [cytosol] + ADP [cytosol] + Phosphate [cytosol] + H+ [cytosol]
   Genes: MCX4269572.1

45. formate transport in via proton symport (rxn05559_c0)
   Formate [extracellular space] + H+ [extracellular space] <=> Formate [cytosol] + H+ [cytosol]
   Genes: MCX4269208.1

46. Proton sodium antiport (rxn05209_c0)
   Na+ [extracellular space] + H+ [cytosol] <=> Na+ [cytosol] + H+ [extracellular space]
   Genes: MCX4267935.1 or MCX4269231.1 or MCX4267935.1 or MCX4269231.1 or MCX4268061.1

47. Glycine betaine transport via proton symport, reversible (rxn05579_c0), EC 2.A.1.6.-
   BET [extracellular space] + H+ [extracellular space] <=> BET [cytosol] + H+ [cytosol]
   Genes: MCX4268737.1

48. Mercury (Hg+2) ABC transporter (periplasm) (rxn08715_c0)
   Hg2+ [cytosol] + H2O [cytosol] + ATP [cytosol] => Hg2+ [extracellular space] + ADP [cytosol] + Phosphate [cytosol] + H+ [cytosol]
   Genes: MCX4268461.1 or MCX4267276.1 or MCX4270118.1 or MCX4268685.1

49. cysteate transport via ABC system (rxn05599_c0)
   L-Cysteate [extracellular space] + H2O [cytosol] + ATP [cytosol] => L-Cysteate [cytosol] + ADP [cytosol] + Phosphate [cytosol] + H+ [cytosol]
   Genes: MCX4269572.1

50. phosphate transport in/out via three Na+ symporter (rxn05313_c0), EC 2.A.58.-.-
   Phosphate [extracellular space] + 3 Na+ [extracellular space] <=> Phosphate [cytosol] + 3 Na+ [cytosol]
   Genes: MCX4269470.1 or MCX4267500.1

51. MOPS transport via ABC system (rxn05620_c0)
   MOPS [extracellular space] + H2O [cytosol] + ATP [cytosol] => MOPS [cytosol] + ADP [cytosol] + Phosphate [cytosol] + H+ [cytosol]
   Genes: MCX4269572.1

52. sulfoacetate transport via ABC system (rxn05656_c0)
   Sulfoacetate [extracellular space] + H2O [cytosol] + ATP [cytosol] => Sulfoacetate [cytosol] + ADP [cytosol] + Phosphate [cytosol] + H+ [cytosol]
   Genes: MCX4269572.1

53. maltohexaose transport via ABC system (periplasm) (rxn08869_c0)
   Maltohexaose [extracellular space] + H2O [cytosol] + ATP [cytosol] => ADP [cytosol] + Phosphate [cytosol] + H+ [cytosol] + Maltohexaose [cytosol]
   Genes: MCX4267215.1

54. nonpolar-amino-acid-transporting ATPase (rxn05179_c0), EC 3.6.3.22
   L-Isoleucine [extracellular space] + H2O [cytosol] + ATP [cytosol] => ADP [cytosol] + Phosphate [cytosol] + H+ [cytosol] + L-Isoleucine [cytosol]
   Genes: MCX4267262.1

55. Biotin ABC transporter (rxn05223_c0)
   BIOT [extracellular space] + H2O [cytosol] + ATP [cytosol] => ADP [cytosol] + Phosphate [cytosol] + H+ [cytosol] + BIOT [cytosol]
   Genes: MCX4268940.1

56. potassium transport out via proton antiport (rxn05596_c0), EC 2.A.37.-.-
   H+ [extracellular space] + K+ [cytosol] <=> H+ [cytosol] + K+ [extracellular space]
   Genes: MCX4268896.1

57. Vitamin ABC transport (rxn05187_c0)
   Vitamin B12 [extracellular space] + H2O [cytosol] + ATP [cytosol] => Vitamin B12 [cytosol] + ADP [cytosol] + Phosphate [cytosol] + H+ [cytosol]
   Genes: MCX4268970.1 or MCX4270205.1

58. choline transport via proton symport (periplasm) (rxn08213_c0)
   Choline [extracellular space] + H+ [extracellular space] <=> H+ [cytosol] + Choline [cytosol]
   Genes: MCX4268737.1

59. methanesulfonate transport via ABC system (rxn05621_c0)
   methanesulfonate [extracellular space] + H2O [cytosol] + ATP [cytosol] => methanesulfonate [cytosol] + ADP [cytosol] + Phosphate [cytosol] + H+ [cytosol]
   Genes: MCX4269572.1

60. Uracil permease (rxn05197_c0), EC 2.A.40.-.-
   Uracil [extracellular space] + H+ [extracellular space] <=> H+ [cytosol] + Uracil [cytosol]
   Genes: MCX4267200.1

61. nonpolar-amino-acid-transporting ATPase (rxn05168_c0), EC 3.6.3.22
   L-Valine [extracellular space] + H2O [cytosol] + ATP [cytosol] => ADP [cytosol] + Phosphate [cytosol] + H+ [cytosol] + L-Valine [cytosol]
   Genes: MCX4267262.1

62. ATP phosphohydrolase (disaccharide-importing) (rxn18575_c0), EC 3.6.3.18
   H2O [cytosol] + ATP [cytosol] + Sucrose [extracellular space] => ADP [cytosol] + Phosphate [cytosol] + H+ [cytosol] + Sucrose [cytosol]
   Genes: MCX4269690.1 or MCX4269692.1 or MCX4269691.1

63. Adenosylcobalamin transport via ABC system (periplasm) (rxn08070_c0), EC 3.6.3.33
   Calomide [extracellular space] + H2O [cytosol] + ATP [cytosol] => Calomide [cytosol] + ADP [cytosol] + Phosphate [cytosol] + H+ [cytosol]
   Genes: MCX4268970.1 or MCX4270205.1

64. D-alanyl-D-alanine (DalaDala) transport via ABC system (periplasm) (rxn08098_c0), EC 3.6.3.23
   Ala-Ala [extracellular space] + H2O [cytosol] + ATP [cytosol] => ADP [cytosol] + Phosphate [cytosol] + H+ [cytosol] + Ala-Ala [cytosol]
   Genes: MCX4268937.1 or MCX4268936.1 or MCX4268935.1

65. H2Ot5 (rxn05319_c0)
   H2O [cytosol] => H2O [extracellular space]

66. Mg2+-importing ATPase (rxn08924_c0), EC 3.6.3.2, 7.2.2.m
   Mg [extracellular space] + H2O [cytosol] + ATP [cytosol] => Mg [cytosol] + ADP [cytosol] + Phosphate [cytosol] + H+ [cytosol]

67. ATP phosphohydrolase (ferric-ion-transporting) (rxn05195_c0), EC 3.6.3.30, 7.2.2.e
   fe3 [extracellular space] + H2O [cytosol] + ATP [cytosol] => fe3 [cytosol] + ADP [cytosol] + Phosphate [cytosol] + H+ [cytosol]

68. O2 transport via diffusion (rxn05468_c0)
   O2 [extracellular space] <=> O2 [cytosol]

69. CO2 transporter via diffusion (rxn05467_c0)
   CO2 [extracellular space] <=> CO2 [cytosol]

70. NMN permease (periplasm) (rxn08995_c0)
   Nicotinamide ribonucleotide [extracellular space] => Nicotinamide ribonucleotide [cytosol]

71. Transport of 7,8-diaminononanoate, extracellular (rxn09689_c0)
   7-8-Diaminononanoate [cytosol] + H+ [cytosol] => H+ [extracellular space] + 7-8-Diaminononanoate [extracellular space]

72. S-adenosylmethionine permease SAM3 (rxn09696_c0)
   S-Adenosyl-L-methionine [extracellular space] + H+ [extracellular space] => S-Adenosyl-L-methionine [cytosol] + H+ [cytosol]

73. Transport of deoxyadenosine, extracellular (rxn05317_c0)
   H+ [extracellular space] + Deoxyadenosine [extracellular space] => H+ [cytosol] + Deoxyadenosine [cytosol]

74. Dephospho-CoA transporter (rxn13781_c0)
   2 H+ [extracellular space] + Dephospho-CoA [extracellular space] => 2 H+ [cytosol] + Dephospho-CoA [cytosol]

75. dTTP reversible uniport (rxn09686_c0)
   TTP [extracellular space] => TTP [cytosol]

76. Heme transport via ABC system (rxn05148_c0)
   H2O [cytosol] + ATP [cytosol] + Heme [extracellular space] => ADP [cytosol] + Phosphate [cytosol] + Heme [cytosol] + H+ [cytosol]

77. NADP transporter (rxn13360_c0)
   NADP [extracellular space] => NADP [cytosol]

78. manganese transport in via proton symport (rxn05618_c0), EC 2.A.55.-.-
   Mn2+ [extracellular space] + H+ [extracellular space] => Mn2+ [cytosol] + H+ [cytosol]

79. cobalt (Co+2) transport via diffusion (extracellular to periplasm) (rxn08241_c0)
   Co2+ [extracellular space] => Co2+ [cytosol]

80. folate transport via proton simport (rxn05255_c0)
   H+ [extracellular space] + Folate [extracellular space] => H+ [cytosol] + Folate [cytosol]

81. 1,2 diacylglycerol transport via flipping (periplasm to cytoplasm, n-C18:0) (rxn07917_c0)
   1,2-Diacyl-sn-glycerol dioctadecanoyl [extracellular space] => 1,2-Diacyl-sn-glycerol dioctadecanoyl [cytosol]

82. 2-Aminoethylphosphonate transport via ABC system (rxn30453_c0)
   H2O [cytosol] + ATP [cytosol] + Ciliatine [extracellular space] => Ciliatine [cytosol] + ADP [cytosol] + Phosphate [cytosol] + H+ [cytosol]

83. Chloride/proton antiport (rxn08233_c0)
   H+ [cytosol] + 2 Cl- [extracellular space] => H+ [extracellular space] + 2 Cl- [cytosol]

84. magnesium (Mg+2) transport in/out via proton antiport (periplasm) (rxn08921_c0)
   2 H+ [cytosol] + Mg [extracellular space] => 2 H+ [extracellular space] + Mg [cytosol]

85. TRANS-RXNBWI-115525 (rxn29260_c0)
   H+ [cytosol] + fe3 [extracellular space] => H+ [extracellular space] + fe3 [cytosol]

86. Copper transport via ABC system (rxn10481_c0)
   Cu2+ [extracellular space] + H2O [cytosol] + ATP [cytosol] => Cu2+ [cytosol] + ADP [cytosol] + Phosphate [cytosol] + H+ [cytosol]
   Genes: MCX4268461.1 or MCX4267276.1 or MCX4270118.1 or MCX4268685.1

87. Copper-transporting ATPase (rxn05528_c0), EC 3.6.3.-, 3.6.3.4, 3.A.3.-.-
   H2O [cytosol] + ATP [cytosol] + Cu2+ [cytosol] => ADP [cytosol] + Phosphate [cytosol] + Cu2+ [extracellular space] + H+ [cytosol]
   Genes: MCX4268461.1 or MCX4267276.1 or MCX4270118.1 or MCX4268685.1

88. cytochrome-aa oxidase (2 protons translocated) (rxn14424_c0)
   cytochrome-aa-red [cytosol] + 0.5 O2 [cytosol] + 4 H+ [cytosol] => cytochrome-aa-ox [cytosol] + H2O [cytosol] + 2 H+ [extracellular space]

89. cytochrome-aa reductase (menaquinol: 2 protons) (rxn14423_c0)
   Menaquinol 8 [cytosol] + cytochrome-aa-ox [cytosol] => 2 H+ [extracellular space] + Menaquinone 8 [cytosol] + cytochrome-aa-red [cytosol]